Nicotinate and nicotinamide metabolism in Delftia acidovorans (strain DSM 14801 / SPH-1)
Subsystem of Path2Models BMID000000141822, a genome-scale metabolic model of Delftia acidovorans (strain DSM 14801 / SPH-1). It holds 26 reactions and 38 genes.
The model assigns no subsystems; reactions are grouped by the KEGG pathway of their KEGG reaction, so a group may be only a fragment of its pathway. Arrows are two-way because the pipeline did not curate directions.

- fumarate(2-) ⇌ maleate(2-) in the intracellular. Maleate cis-trans-isomerase (EC 5.2.1.1), encoded by DACI_RS09220 or MetaCyc_GHK3_1315_MONOMER.
- H2O + maleamate ⇌ maleate(2-) + NH4(+) in the intracellular. maleamate amidohydrolase (EC 3.5.1.107), no gene assigned.
- H(+) + diphosphate(3-) + AMP + NAD(+) ⇌ NH4(+) + ATP + deamido-NAD(2-) in the intracellular. deamido-NAD+:ammonia ligase (AMP-forming) (EC 6.3.1.5, 6.3.5.1), encoded by DACI_RS24630 or DACI_RS28360 or MetaCyc_GHK3_4945_MONOMER.
- H(+) + nicotinate beta-D-ribonucleotide + ATP ⇌ diphosphate(3-) + deamido-NAD(2-) in the intracellular. ATP:nicotinamide-nucleotide adenylyltransferase (EC 2.7.7.1, 2.7.7.18), encoded by DACI_RS28365.
- H2O + ATP + deamido-NAD(2-) + L-glutamine zwitterion ⇌ H(+) + diphosphate(3-) + AMP + NAD(+) + L-glutamate in the intracellular. Deamido-NAD+:L-glutamine amido-ligase (AMP-forming) (EC 6.3.1.5, 6.3.5.1), encoded by DACI_RS24630 or DACI_RS28360 or MetaCyc_GHK3_4945_MONOMER or MetaCyc_GHK3_5691_MONOMER.
- H(+) + H(+) + NADH(2-) + Iminoaspartate ⇌ L-aspartate(1-) + NAD(+) in the intracellular. L-aspartate:NAD+ oxidoreductase (deaminating) (EC 1.4.1.21), encoded by DACI_RS04840 or nadB.
- H(+) + H(+) + Iminoaspartate + NADPH ⇌ L-aspartate(1-) + NADP(+) in the intracellular. L-aspartate:NADP+ oxidoreductase (deaminating) (EC 1.4.1.21), encoded by DACI_RS04840 or nadB.
- H(+) + hydrogen peroxide + Iminoaspartate ⇌ dioxygen + L-aspartate(1-) in the intracellular. L-aspartate:oxygen oxidoreductase (EC 1.4.3.16), encoded by nadB or DACI_RS04840 or MetaCyc_GHK3_2175_MONOMER.
- 2 H(+) + NADH(2-) + dioxygen + 6-hydroxynicotinate ⇌ CO(2) + H2O + NAD(+) + pyridine-2,5-diol in the intracellular. 6-hydroxynicotinate,NADH:oxygen oxidoreductase (3-hydroxylating, decarboxylating) (EC 1.14.13.114), encoded by DACI_RS09225.
- 2 H(+) + 5-phosphoribosyl diphosphate + quinolinate(2-) ⇌ diphosphate(3-) + CO(2) + nicotinate beta-D-ribonucleotide in the intracellular. Nicotinate-nucleotide:pyrophosphate phosphoribosyltransferase (carboxylating) (EC 2.4.2.19), encoded by nadC or MetaCyc_GHK3_1562_MONOMER.
- nicotinate beta-D-ribonucleotide + H2O ⇌ beta-D-ribosylnicotinate + phosphate in the intracellular. Nicotinate D-ribonucleotide phosphohydrolase (EC 3.1.3.5), encoded by surE or DACI_RS28835 or DACI_RS28940.
- H(+) + nicotinate + 5-phosphoribosyl diphosphate ⇌ diphosphate(3-) + nicotinate beta-D-ribonucleotide in the intracellular. Nicotinate D-ribonucleotide:diphosphate phosphoribosyltransferase (EC 2.4.2.11), encoded by pncB or pncB or MetaCyc_GHK3_4796_MONOMER or MetaCyc_GHK3_5690_MONOMER.
- H2O + beta-nicotinamide D-ribonucleotide ⇌ NH4(+) + nicotinate beta-D-ribonucleotide in the intracellular. Nicotinamide-D-ribonucleotide amidohydrolase (EC 3.5.1.42), no gene assigned.
- H2O + nicotinamide ⇌ NH4(+) + nicotinate in the intracellular. Nicotinamide amidohydrolase (EC 3.5.1.19), encoded by MetaCyc_GHK3_1463_MONOMER or MetaCyc_GHK3_2867_MONOMER or MetaCyc_GHK3_5384_MONOMER or MetaCyc_GHK3_5524_MONOMER.
- H(+) + ATP + beta-nicotinamide D-ribonucleotide ⇌ diphosphate(3-) + NAD(+) in the intracellular. ATP:nicotinamide-nucleotide adenylyltransferase (EC 2.7.7.1, 2.7.7.18), encoded by DACI_RS28365.
- H(+) + NADP(+) + ADP ⇌ ATP + NAD(+) in the intracellular. ATP:NAD+ 2'-phosphotransferase (EC 2.7.1.23), encoded by DACI_RS27420 or DACI_RS01680 or DACI_RS01685 or DACI_RS01690 or MetaCyc_GHK3_5501_MONOMER.
- NADPH + NAD(+) ⇌ NADH(2-) + NADP(+) in the intracellular. NADPH:NAD+ oxidoreductase (EC 1.6.1.1, 1.6.1.2), encoded by DACI_RS01680 or DACI_RS01685 or DACI_RS01690 or DACI_RS27420 or MetaCyc_GHK3_338_MONOMER or MetaCyc_GHK3_337_MONOMER or MetaCyc_GHK3_339_MONOMER.
- 2 H(+) + 2 NADH(2-) + dioxygen + 4-(6-hydroxypyridin-3-yl)-4-oxobutanoate ⇌ 4-oxobutanoate + H2O + 2 NAD(+) + pyridine-2,5-diol in the intracellular. 6-hydroxy-3-succinoylpyridine hydrolase (EC 1.14.13.163, 3.7.1.-), no gene assigned.
- H(+) + N-formylmaleamate ⇌ dioxygen + pyridine-2,5-diol in the intracellular. 2,5-dihydroxypyridine:oxygen 5,6-oxidoreductase (EC 1.13.11.9), encoded by MetaCyc_GHK3_1871_MONOMER.
- H2O + NADP(+) ⇌ NAD(+) + phosphate in the intracellular. NADP+ 2'-phosphohydrolase (EC 3.1.3.-), no gene assigned.
- H2O + NAD(+) ⇌ H(+) + nicotinamide + ADP-D-ribose in the intracellular. NAD nucleosidase, mitochondrial (EC 3.2.2.5, 3.2.2.6, 3.5.1.-), no gene assigned.
- H2O + beta-nicotinamide D-ribonucleotide ⇌ H(+) + nicotinamide + D-ribose 5-phosphate in the intracellular. Nicotinamide D-ribonucleotide phosphoribohydrolase (EC 3.2.2.14), no gene assigned.
- H2O + NAD(+) ⇌ 2 H(+) + AMP + beta-nicotinamide D-ribonucleotide in the intracellular. NAD+ phosphohydrolase (EC 3.6.1.22, 3.6.1.9, 6.5.1.2), encoded by MetaCyc_GHK3_5809_MONOMER.
- H2O + beta-nicotinamide D-ribonucleotide ⇌ beta-nicotinamide D-riboside + phosphate in the intracellular. Nicotinamide ribonucleotide phosphohydrolase (EC 3.1.3.5), encoded by surE or DACI_RS28835 or DACI_RS28940 or MetaCyc_GHK3_5788_MONOMER.
- Iminoaspartate + glycerone phosphate ⇌ 2 H2O + quinolinate(2-) + phosphate in the intracellular. glycerone phosphate:iminosuccinate alkyltransferase (cyclizing) (EC 2.5.1.72), encoded by nadA or MetaCyc_GHK3_2176_MONOMER.
- H2O + N-formylmaleamate ⇌ H(+) + formate + maleamate in the intracellular. N-formylmaleamic acid amidohydrolase (EC 3.5.1.106), encoded by DACI_RS09215 or MetaCyc_GHK3_1872_MONOMER.